minimal_trustworthy_baseline_v1 (nk17111025-hub/ATCC23270-GEM), a genome-scale metabolic model of an organism or community that the file does not name: subsystems with one or two reactions
The model file names no subsystems; reactions are grouped by the subsystem or pathway that their identifiers have in BiGG, VMH, KEGG or MetaCyc, so a group may be only a fragment of its pathway.

Methane metabolism
- Formate + NAD -> CO2 + NADH in the cytoplasm. formate dehydrogenase (EC 1.2.1.2), no gene assigned.

Biomass and maintenance functions
- H2O + ATP -> H+ + Orthophosphate + ADP in the cytoplasm. ATP maintenance requirement (EC 3.6.1.15, 3.6.1.3, 3.6.1.5), no gene assigned.

Transport, Outer Membrane
- H2CO3 [extracellular] <-> H2CO3 [periplasm]. hco3 transport, no gene assigned.
- N2 [extracellular] <-> N2 [periplasm]. n2 transport, no gene assigned.

Transport, Inner Membrane
- H2O [periplasm] <-> H2O [cytoplasm]. h2o transport (citoplasm), no gene assigned.
- H2 [periplasm] <-> H2 [cytoplasm]. h2 transport (citoplasm), no gene assigned.

Pyruvate metabolism
- ATP + Acetate + CoA -> Pyrophosphate + Acetyl-CoA + AMP in the cytoplasm. acetyl-CoA synthetase (EC 6.2.1.1), no gene assigned.

ROS Detoxification
- 2 H2O2 <-> 2 H2O + O2 in the cytoplasm. catalase (EC 1.11.1.21, 1.11.1.6), no gene assigned.

Calvin cycle/Pentose phosphate pathway
- ATP + D-Ribulose_5-phosphate -> H+ + ADP + D-Ribulose-bisphosphate in the cytoplasm. Phosphoribulokinase (EC 2.7.1.19), no gene assigned.

COA SYNTHESIS
- H+ + ATP + Pantetheine_4'-phosphate <-> Pyrophosphate + Dephospho-CoA in the cytoplasm. pantetheine-phosphate adenylyltransferase, no gene assigned.

Vitamin B12 metabolism
- S-Adenosyl-L-methionine + Uroporphyrinogen_III <-> H+ + S-Adenosyl-L-homocysteine + Precorrin_1 in the cytoplasm. uroporphyrinogen methyltransferase, no gene assigned.

Fructose and mannose metabolism
- 2 H+ + GTP + D-Mannose_1-phosphate -> Pyrophosphate + GDPmannose in the cytoplasm. Phosphomannomutase (EC 2.7.7.13), no gene assigned.
- H+ + NADPH + GDP-4-Dehydro-6-deoxy-D-mannose -> NADP + GDP-L-fucose in the cytoplasm. GDP-L-fucose synthase (EC 1.1.1.271), no gene assigned.

Butanoate metabolism
- H2O + CO2 <-> H+ + HCO3 in the cytoplasm. HCO3 equilibration reaction (EC 4.2.1.1), no gene assigned.

Nucleotides
- H+ + ATP + Sulfate -> Pyrophosphate + Adenylylsulfate in the cytoplasm. sulfate adenylate transferase (EC 2.7.7.4), no gene assigned.

Galactose metabolism
- H+ + UTP + alpha-D-Glucose_1-phosphate -> Pyrophosphate + UDPglucose in the cytoplasm. UTP-glucose-1-phosphate uridylyltransferase, no gene assigned.

Glyoxylate Metabolism
- H+ + 2 Glyoxylate <-> CO2 + Tartronate_semialdehyde in the cytoplasm. glyoxalate carboligase (EC 4.1.1.47), no gene assigned.
- ATP + R-Glycerate <-> H+ + ADP + D-Glycerate_3-phosphate in the cytoplasm. glycerate kinase (EC 2.7.1.31), no gene assigned.

Glutamate metabolism
- L-Glutamate + ATP + NH4 -> H+ + Orthophosphate + ADP + L-Glutamine in the cytoplasm. glutamine synthetase (EC 6.3.1.2), no gene assigned.
- H+ + 2-Oxoglutarate + L-Glutamine + NADPH -> 2 L-Glutamate + NADP in the cytoplasm. glutamate synthase (NADPH) (EC 1.4.1.13), no gene assigned.

Glyoxylate and dicarboxylate metabolism
- NAD + R-Glycerate <-> H+ + NADH + Tartronate_semialdehyde in the cytoplasm. 2-hydroxy-3-oxopropionate reductase, no gene assigned.

Glycine, serine, alanine, and threonine metabolism
- Tetrahydrofolate + L-Serine <-> H2O + 5,10-Methylenetetrahydrofolate + Glycine in the cytoplasm. glycine hydroxymethyltransferase, reversible, no gene assigned.

Respiration
- H+ + Formate -> CO2 + H2 in the cytoplasm. hydrogenase IV, no gene assigned.

Energy Production and Conversion
- NADP + Isocitrate <-> H+ + NADPH + Oxalosuccinate in the cytoplasm. Isocitrate:NADP+ oxidoreductase (decarboxylating), no gene assigned.

Lysine metabolism
- NAD + Tetrahydrofolate + Glycine -> CO2 + NADH + 5,10-Methylenetetrahydrofolate + NH4 in the cytoplasm. glycine hydroxymethyltransferase (EC 4.1.2.-), no gene assigned.

Methionine and cysteine metabolism
- L-Homocysteine + 5-Methyltetrahydropteroyltri-L-glutamate <-> L-Methionine + Tetrahydropteroyltri-L-glutamate in the cytoplasm. 5-methyltetrahydropteroyltriglutamate--homocysteine S-methyltransferase, no gene assigned.

NAD Metabolism
- H2O + ATP + L-Glutamine + Deamino-NAD -> H+ + L-Glutamate + NAD + Pyrophosphate + AMP in the cytoplasm. NAD(+) synthetase (glutamine-hydrolysing) (EC 6.3.5.1), no gene assigned.

Vitamin B6 metabolism
- O2 + Pyridoxine_phosphate <-> Pyridoxal_phosphate + H2O2 in the cytoplasm. pyridoxine 5-phosphate oxidase, no gene assigned.

Riboflavin metabolism
- H2O + 2,5-Diamino-6-hydroxy-4-5'-phosphoribosylaminopyrimidine -> NH4 + 5-Amino-6-5'-phosphoribosylaminouracil in the cytoplasm. diaminohydroxyphosphoribosylaminopryrimidine deaminase (2dhpp), no gene assigned.

Thiamine metabolism
- H2O + Thiamine_monophosphate <-> Orthophosphate + Thiamine in the cytoplasm. thiamin phosphatase (EC 3.1.3.2), no gene assigned.

Phenylalanine, tyrosine and tryptophan biosynthesis
- N-5-Phospho-D-ribosylanthranilate <-> 1-2-Carboxyphenylamino-1-deoxy-D-ribulose_5-phosphate in the cytoplasm. phosphoribosylanthranilate isomerase (EC 5.3.1.24), no gene assigned.

Vitamins & Cofactor Biosynthesis
- H2O + ACP -> H+ + Apoprotein + Pantetheine_4'-phosphate in the cytoplasm. acyl carrier protein phosphodiesterase (EC 3.1.4.14), no gene assigned.